Organism: Homo sapiens
Category: Metabolic

## Reactions
1. NADH + Dihydroxyacetone phosphate + Hydrogen Ion => NAD + Glycerol 3-phosphate; catalysed by Glycerol-3-phosphate dehydrogenase [NAD(+)], cytoplasmic (GPD1)
2. Isodocosanoyl-CoA + Glycerol 3-phosphate => Coenzyme A + LPA(i-22:0/0:0); catalysed by Glycerol-3-phosphate acyltransferase 1, mitochondrial (GPAM)
3. Stearoyl-CoA + LPA(i-22:0/0:0) => Coenzyme A + PA(i-22:0/18:0); catalysed by 1-acyl-sn-glycerol-3-phosphate acyltransferase alpha (AGPAT1)
4. Water + PA(i-22:0/18:0) => DG(i-22:0/18:0/0:0) + Phosphate; catalysed by Phosphatidate phosphatase LPIN1 (LPIN1)
5. DG(i-22:0/18:0/0:0) + Lauroyl-CoA => Coenzyme A + TG(i-22:0/18:0/12:0); catalysed by Diacylglycerol O-acyltransferase 1 (DGAT1)

## Linked pathways
Glycolysis via Dihydroxyacetone phosphate

## Proteins
Glycerol-3-phosphate acyltransferase 1, mitochondrial (GPAM, Q9HCL2); Glycerol-3-phosphate dehydrogenase [NAD(+)], cytoplasmic (GPD1, P21695); 1-acyl-sn-glycerol-3-phosphate acyltransferase alpha (AGPAT1, Q99943); Diacylglycerol O-acyltransferase 1 (DGAT1, O75907); Phosphatidate phosphatase LPIN1 (LPIN1, Q14693)

## Metabolites
Coenzyme A; DG(i-22:0/18:0/0:0); Dihydroxyacetone phosphate; Glycerol 3-phosphate; Hydrogen Ion; Isodocosanoyl-CoA; LPA(i-22:0/0:0); Lauroyl-CoA; NAD; NADH; PA(i-22:0/18:0); Phosphate; Stearoyl-CoA; TG(i-22:0/18:0/12:0); Water

## Summary
A triglyceride (TG, triacylglycerol, TAG, or triacylglyceride) is an ester derived from glycerol and three fatty acids. Triglycerides are the main constituents of body fat in humans and other animals, as well as vegetable fat. They are also present in the blood to enable the bidirectional transference of adipose fat and blood glucose from the liver, and are a major component of human skin oils. (Wikipedia) De novo biosynthesis of triglycerides is also known as the phosphatidic acid pathway, and it is mainly associated with the liver and adipose tissue. All membrane-localized enzymes are coloured dark green in the image. First, dihydroxyacetone phosphate (or glycerone phosphate) from glycolysis is used by the cytosolic enzyme glycerol-3-phosphate dehydrogenase [NAD(+)] to synthesize sn-glycerol 3-phosphate. Second, the mitochondrial outer membrane enzyme glycerol-3-phosphate acyltransferase esterifies an acyl-group to the sn-1 position of sn-glycerol 3-phosphate to form 1-acyl-sn-glycerol 3-phosphate (lysophosphatidic acid or LPA). The next three steps are localized to the endoplasmic reticulum membrane. The enzyme 1-acyl-sn-glycerol-3-phosphate acyltransferase converts LPA into phosphatidic acid (1,2-diacyl-sn-glycerol 3-phosphate) by esterifying an acyl-group to the sn-2 position of the glycerol backbone. Next, magnesium-dependent phosphatidate phosphatase catalyzes the conversion of phosphatidic acid into diacylglycerol. Last, the enzyme diacylglycerol O-acyltransferase synthesizes triacylglycerol from diacylglycerol and a fatty acyl-CoA.

## References
PMID 18238778, PMID 21873652, PMID 16214399, PMID 8944226, PMID 24549054, PMID 7772607, PMID 14702039, PMID 17974005

Pathway: De Novo Triacylglycerol Biosynthesis TG(i-22:0/18:0/12:0) (SMP0041783, PW042687)